AGORA2 Escherichia coli LCT EC106: Pyrimidine catabolism
Organism: Escherichia coli LCT EC106
16 reactions and 22 genes.

reaction | equation | compartment | EC | gene rule | PMID
ATP:2-deoxy-5-hydroxymethylcytidine-5-diphosphate phosphotransferase | 2-Deoxy-5-hydroxymethylcytidine-5-diphosphate + ATP <=> 2-Deoxy-5-hydroxymethylcytidine-5-triphosphate + ADP | cytosol | - | WP_000963841.1 | -
Cytosine Deaminase | cytosine + H2O + H+ => Ammonium + uracil | cytosol | 3.5.4.1 | WP_001443227.1 or UW5_RS0123770 | -
Pyrimidine-Nucleoside Phosphorylase (Uracil) | phosphate + Uridine <=> alpha-D-Ribose 1-phosphate + uracil | cytosol | 2.4.2.2, 2.4.2.3 | WP_000045172.1 or UW5_RS0117660 | -
dCTP aminohydrolase (dUMP-forming) | dCTP + 2 H2O => dUMP + Ammonium + Diphosphate | cytosol | - | UW5_RS0102235 or WP_000553553.1 | -
5-Nucleotidase (dUMP) | dUMP + H2O => Deoxyuridine + phosphate | cytosol | 3.1.3.5, 3.1.3.89 | (UW5_RS0118210 or UW5_RS0100535 or UW5_RS0118215 or UW5_RS0118225) or UW5_RS0104930 | -
Dihydropyrimidinase (5, 6-Dihydrouracil) | 5,6-dihydrouracil + H2O => N-carbamoyl-beta-alaninate + H+ | cytosol | 3.5.2.2 | UW5_RS0111055 or UW5_RS0112325 | -
Dihydropyrimidinase (Dihydrothymine) | 5,6-dihydrothymine + H2O => 3-Ureidoisobutyrate + H+ | cytosol | 3.5.2.2 | UW5_RS0111055 or UW5_RS0112325 | -
DUTP Diphosphatase | dUTP + H2O => dUMP + H+ + Diphosphate | cytosol | 3.6.1.-, 3.6.1.23, 3.6.1.9 | (WP_000976070.1 or UW5_RS0116525) or (WP_001305111.1 or WP_000892317.1 or UW5_RS0121710) | -
5-Methylcytosine aminohydrolase | 5-Methylcytosine + H2O + H+ => Ammonium + Thymine | cytosol | 3.5.4.1 | UW5_RS0123770 or WP_001443227.1 | -
Thymidine Phosphorylase | phosphate + Thymidine <=> 2-Deoxy-D-ribose 1-phosphate + Thymine | cytosol | 2.4.2.2, 2.4.2.4 | WP_000477811.1 or UW5_RS0113680 | -
5-Nucleotidase (UMP) | H2O + UMP => phosphate + Uridine | cytosol | 3.1.3.5 | UW5_RS0118225 or UW5_RS0118215 or UW5_RS0100535 or UW5_RS0118210 | -
5-Nucleotidase (dCMP) | dCMP + H2O => Deoxycytidine + phosphate | cytosol | 3.1.3.5, 3.1.3.89 | UW5_RS0118225 or UW5_RS0118215 or UW5_RS0118210 or UW5_RS0100535 | -
Deoxycytidine Deaminase | Deoxycytidine + H2O + H+ => Deoxyuridine + Ammonium | cytosol | 3.5.4.5 | (WP_000553553.1 or UW5_RS0102235) or UW5_RS0100755 | -
5-Nucleotidase (CMP) | CMP + H2O => Cytidine + phosphate | cytosol | 3.1.3.5, 3.1.3.91 | UW5_RS0118225 or UW5_RS0118215 or UW5_RS0100535 or UW5_RS0118210 | -
Cytidine Deaminase | Cytidine + H2O + H+ => Ammonium + Uridine | cytosol | 3.5.4.5 | (WP_000553553.1 or UW5_RS0102235) or UW5_RS0100755 | -
5-Nucleotidase (dTMP) | dTMP + H2O => phosphate + Thymidine | cytosol | 3.1.3.35, 3.1.3.5, 3.1.3.89 | UW5_RS0100535 or UW5_RS0118210 or UW5_RS0118215 or UW5_RS0118225 | -